One subsystem of B_producta (DriesClose/Validation-PaRMMoSaHN), a genome-scale metabolic model of an organism or community that the file does not name: 29 reactions and 6 genes.

1. Glycerol:NAD+ oxidoreductase, EC 1.1.1.1
   NAD + Glycerol <=> H+ + NADH + D-Glyceraldehyde  (cytosol)
   Genes: OCPOBL_05505 or OCPOBL_15640 or OCPOBL_23490

2. Glycerol:NADP+ oxidoreductase, EC 1.1.1.21, 1.1.1.139
   NADP + Glycerol <=> H+ + NADPH + D-Glyceraldehyde  (cytosol)
   Genes: OCPOBL_02805 or OCPOBL_05505 or OCPOBL_23490

3. Xylitol:NADP+ oxidoreductase, EC 1.1.1.21, 1.1.1.139
   NADP + Xylitol <=> H+ + NADPH + Xylose  (cytosol)
   Genes: OCPOBL_05505 or OCPOBL_23490

4. L-Arabitol:NAD+ 1-oxidoreductase, EC 1.1.1.21, 1.1.1.139
   NAD + L-Lyxitol <=> H+ + NADH + L-Arabinose  (cytosol)
   Genes: OCPOBL_05505 or OCPOBL_23490

5. L-Arabitol:NADP+ 1-oxidoreductase, EC 1.1.1.21, 1.1.1.139
   NADP + L-Lyxitol <=> H+ + NADPH + L-Arabinose  (cytosol)
   Genes: OCPOBL_05505 or OCPOBL_23490

6. D-Glucitol:NADP+ 1-oxidoreductase, EC 1.1.1.21, 1.1.1.139
   NADP + Sorbitol <=> H+ + D-Glucose + NADPH  (cytosol)
   Genes: OCPOBL_05505 or OCPOBL_23490

7. Propane-1,2-diol:NAD+ 1-oxidoreductase, EC 1.1.1.21, 1.1.1.139
   NADP + 1,2-Propanediol <=> H+ + NADPH + Lactaldehyde  (cytosol)
   Genes: OCPOBL_05505 or OCPOBL_23490

8. Lactaldehyde:NAD+ 1-oxidoreductase, EC 1.1.1.21, 1.1.1.139
   NAD + Lactaldehyde <=> H+ + NADH + 2-Oxopropanal  (cytosol)
   Genes: OCPOBL_05505 or OCPOBL_23490

9. (R)-Lactaldehyde:NAD+ oxidoreductase, EC 1.1.1.78
   NAD + D-Lactaldehyde <=> H+ + NADH + 2-Oxopropanal  (cytosol)
   Genes: OCPOBL_05505 or OCPOBL_23490

10. Lactaldehyde:NAD+ 1-oxidoreductase, EC 1.1.1.21, 1.1.1.139
   NAD + L-Lactaldehyde <=> H+ + NADH + 2-Oxopropanal  (cytosol)
   Genes: OCPOBL_05505 or OCPOBL_23490

11. D-arabinitol:NAD+ 2-oxidoreductase (D-ribulose-forming), EC 1.1.1.250
   NAD + D-Lyxitol <=> H+ + NADH + D-Ribulose  (cytosol)

12. ATP:D-ribulose 5-phosphotransferase, EC 2.7.1.16
   ATP + D-Ribulose => H+ + ADP + D-Ribulose5-phosphate  (cytosol)
   Genes: OCPOBL_10230 or OCPOBL_28450

13. Alditol:NAD+ 1-oxidoreductase, EC 1.1.1.21, 1.1.1.139
   NAD + Alditol <=> H+ + NADH + Aldose  (cytosol)
   Genes: OCPOBL_05505 or OCPOBL_23490

14. Alditol:NADP+ 1-oxidoreductase, EC 1.1.1.21, 1.1.1.139
   NADP + Alditol <=> H+ + NADPH + Aldose  (cytosol)
   Genes: OCPOBL_05505 or OCPOBL_23490

15. galactitol:NAD+ 1-oxidoreductase, EC 1.1.1.21, 1.1.1.139
   H+ + NADH + Galactose <=> NAD + Dulcose  (cytosol)
   Genes: OCPOBL_05505 or OCPOBL_23490

16. galactitol:NADP+ 1-oxidoreductase, EC 1.1.1.21, 1.1.1.139
   H+ + NADPH + Galactose <=> NADP + Dulcose  (cytosol)
   Genes: OCPOBL_05505 or OCPOBL_23490

17. galactitol:NAD+ 1-oxidoreductase, EC 1.1.1.21, 1.1.1.139
   H+ + NADH + beta D-Galactose <=> NAD + Dulcose  (cytosol)
   Genes: OCPOBL_05505 or OCPOBL_23490

18. galactitol:NAD+ 1-oxidoreductase, EC 1.1.1.21, 1.1.1.139
   H+ + NADH + alpha-D-Galactose <=> NAD + Dulcose  (cytosol)
   Genes: OCPOBL_05505 or OCPOBL_23490

19. galactitol:NADP+ 1-oxidoreductase, EC 1.1.1.21, 1.1.1.139
   H+ + NADPH + beta D-Galactose <=> NADP + Dulcose  (cytosol)
   Genes: OCPOBL_05505 or OCPOBL_23490

20. galactitol:NADP+ 1-oxidoreductase, EC 1.1.1.21, 1.1.1.139
   H+ + NADPH + alpha-D-Galactose <=> NADP + Dulcose  (cytosol)
   Genes: OCPOBL_05505 or OCPOBL_23490

21. xylitol:NADP+ oxidoreductase, EC 1.1.1.21, 1.1.1.139
   NADP + Xylitol <=> H+ + NADPH + alpha-D-Xylose  (cytosol)
   Genes: OCPOBL_05505 or OCPOBL_23490

22. xylitol:NADP+ oxidoreductase, EC 1.1.1.21, 1.1.1.139
   NADP + Xylitol <=> H+ + NADPH + beta-D-Xylose  (cytosol)
   Genes: OCPOBL_05505 or OCPOBL_23490

23. L-Arabitol:NAD+ 1-oxidoreductase, EC 1.1.1.21, 1.1.1.139
   NAD + L-Lyxitol <=> H+ + NADH + beta-L-Arabinose  (cytosol)
   Genes: OCPOBL_05505 or OCPOBL_23490

24. L-Arabitol:NADP+ 1-oxidoreductase, EC 1.1.1.21, 1.1.1.139
   NADP + L-Lyxitol <=> H+ + NADPH + beta-L-Arabinose  (cytosol)
   Genes: OCPOBL_05505 or OCPOBL_23490

25. L-Arabitol:NAD+ 1-oxidoreductase, EC 1.1.1.21, 1.1.1.139
   NAD + L-Lyxitol <=> H+ + NADH + alpha-L-Arabinose  (cytosol)
   Genes: OCPOBL_05505 or OCPOBL_23490

26. L-Arabitol:NADP+ 1-oxidoreductase, EC 1.1.1.21, 1.1.1.139
   NADP + L-Lyxitol <=> H+ + NADPH + alpha-L-Arabinose  (cytosol)
   Genes: OCPOBL_05505 or OCPOBL_23490

27. Propane-1,2-diol:NAD+ 1-oxidoreductase, EC 1.1.1.21, 1.1.1.139
   NADP + (2S)-propane-1,2-diol <=> H+ + NADPH + L-Lactaldehyde  (cytosol)
   Genes: OCPOBL_05505 or OCPOBL_23490

28. Propane-1,2-diol:NAD+ 1-oxidoreductase, EC 1.1.1.21, 1.1.1.139
   NADP + (R)-1,2-Propanediol <=> H+ + NADPH + D-Lactaldehyde  (cytosol)
   Genes: OCPOBL_05505 or OCPOBL_23490

29. D-arabinitol:NAD+ 2-oxidoreductase (D-ribulose-forming), EC 1.1.1.250
   NAD + D-Lyxitol <=> H+ + NADH + alpha-D-Ribulose  (cytosol)

Subsystem: D-arabinose degradation V